Transport [vm, ce] in Saccharomyces cerevisiae S288C
Subsystem of The Consensus Genome-Scale Metabolic Model of Yeast (hongzhonglu/digital_cell_course), a genome-scale metabolic model of Saccharomyces cerevisiae S288C. It holds 8 reactions.

reaction | equation | compartment | EC | gene rule | PMID
r_3949: 1-phosphatidyl-1D-myo-inositol 3,5-bisphosphate (1-16:0, 2-16:1) transport, vacuolar membrane-cell envelope | 1-phosphatidyl-1D-myo-inositol 3,5-bisphosphate (1-16:0, 2-16:1) [vacuolar membrane] ⇌ 1-phosphatidyl-1D-myo-inositol 3,5-bisphosphate (1-16:0, 2-16:1) [cell envelope] | several | - | - | -
r_3950: 1-phosphatidyl-1D-myo-inositol 3,5-bisphosphate (1-16:1, 2-16:1) transport, vacuolar membrane-cell envelope | 1-phosphatidyl-1D-myo-inositol 3,5-bisphosphate (1-16:1, 2-16:1) [vacuolar membrane] ⇌ 1-phosphatidyl-1D-myo-inositol 3,5-bisphosphate (1-16:1, 2-16:1) [cell envelope] | several | - | - | -
r_3951: 1-phosphatidyl-1D-myo-inositol 3,5-bisphosphate (1-18:0, 2-16:1) transport, vacuolar membrane-cell envelope | 1-phosphatidyl-1D-myo-inositol 3,5-bisphosphate (1-18:0, 2-16:1) [vacuolar membrane] ⇌ 1-phosphatidyl-1D-myo-inositol 3,5-bisphosphate (1-18:0, 2-16:1) [cell envelope] | several | - | - | -
r_3952: 1-phosphatidyl-1D-myo-inositol 3,5-bisphosphate (1-18:1, 2-16:1) transport, vacuolar membrane-cell envelope | 1-phosphatidyl-1D-myo-inositol 3,5-bisphosphate (1-18:1, 2-16:1) [vacuolar membrane] ⇌ 1-phosphatidyl-1D-myo-inositol 3,5-bisphosphate (1-18:1, 2-16:1) [cell envelope] | several | - | - | -
r_3953: 1-phosphatidyl-1D-myo-inositol 3,5-bisphosphate (1-16:0, 2-18:1) transport, vacuolar membrane-cell envelope | 1-phosphatidyl-1D-myo-inositol 3,5-bisphosphate (1-16:0, 2-18:1) [vacuolar membrane] ⇌ 1-phosphatidyl-1D-myo-inositol 3,5-bisphosphate (1-16:0, 2-18:1) [cell envelope] | several | - | - | -
r_3954: 1-phosphatidyl-1D-myo-inositol 3,5-bisphosphate (1-16:1, 2-18:1) transport, vacuolar membrane-cell envelope | 1-phosphatidyl-1D-myo-inositol 3,5-bisphosphate (1-16:1, 2-18:1) [vacuolar membrane] ⇌ 1-phosphatidyl-1D-myo-inositol 3,5-bisphosphate (1-16:1, 2-18:1) [cell envelope] | several | - | - | -
r_3955: 1-phosphatidyl-1D-myo-inositol 3,5-bisphosphate (1-18:0, 2-18:1) transport, vacuolar membrane-cell envelope | 1-phosphatidyl-1D-myo-inositol 3,5-bisphosphate (1-18:0, 2-18:1) [vacuolar membrane] ⇌ 1-phosphatidyl-1D-myo-inositol 3,5-bisphosphate (1-18:0, 2-18:1) [cell envelope] | several | - | - | -
r_3956: 1-phosphatidyl-1D-myo-inositol 3,5-bisphosphate (1-18:1, 2-18:1) transport, vacuolar membrane-cell envelope | 1-phosphatidyl-1D-myo-inositol 3,5-bisphosphate (1-18:1, 2-18:1) [vacuolar membrane] ⇌ 1-phosphatidyl-1D-myo-inositol 3,5-bisphosphate (1-18:1, 2-18:1) [cell envelope] | several | - | - | -